# Fluorobenzoate degradation - Halomonas sp. BDJS001
KEGG pathway habd00364
Organism: Halomonas sp. BDJS001 (Prokaryotes > Bacteria > other Gammaproteobacteria > Halomonas)
Genes are placed on KEGG's reference pathway by orthology. The organism may not use every step.
Class: Metabolism > Xenobiotics biodegradation and metabolism

## Reactions
* 2-Fluorobenzoate => 2-Fluorocyclohexadiene-cis,cis-1,2-diol-1-carboxylate. 2-Fluorobenzoate + NADH + H+ + Oxygen <=> 2-Fluorocyclohexadiene-cis,cis-1,2-diol-1-carboxylate + NAD+ (R08100, EC 1.14.12.10). Catalysed by benzoate/toluate 1,2-dioxygenase subunit alpha: OM794_22025; benzoate/toluate 1,2-dioxygenase subunit beta: benB (OM794_22020); benzoate/toluate 1,2-dioxygenase reductase component: benC (OM794_22015).
* 2-Fluorobenzoate => 6-Fluorocyclohexadiene-cis,cis-1,2-diol-1-carboxylate. 2-Fluorobenzoate + NADH + H+ + Oxygen <=> 6-Fluorocyclohexadiene-cis,cis-1,2-diol-1-carboxylate + NAD+ (R08101, EC 1.14.12.10). Catalysed by benzoate/toluate 1,2-dioxygenase subunit alpha: OM794_22025; benzoate/toluate 1,2-dioxygenase subunit beta: benB; benzoate/toluate 1,2-dioxygenase reductase component: benC.
* 3-Fluorocatechol => 2-Fluoro-cis,cis-muconate. 3-Fluorocatechol + Oxygen <=> 2-Fluoro-cis,cis-muconate (R08114, EC 1.13.11.1). Catalysed by catechol 1,2-dioxygenase: catA (OM794_22000), catA (OM794_22030).
* 4-Fluorocatechol => 3-Fluoro-cis,cis-muconate. 4-Fluorocatechol + Oxygen <=> 3-Fluoro-cis,cis-muconate (R08115, EC 1.13.11.1). Catalysed by catechol 1,2-dioxygenase: catA.
* 3-Fluoro-cis,cis-muconate <=> 4-Fluoromuconolactone (R08116, EC 5.5.1.1). Catalysed by muconate cycloisomerase: OM794_22040.
* 3-Fluorobenzoate => 3-Fluorocyclohexadiene-cis,cis-1,2-diol-1-carboxylate. 3-Fluorobenzoate + NADH + Oxygen + H+ <=> 3-Fluorocyclohexadiene-cis,cis-1,2-diol-1-carboxylate + NAD+ (R08108, EC 1.14.12.10). Catalysed by benzoate/toluate 1,2-dioxygenase subunit alpha: OM794_22025; benzoate/toluate 1,2-dioxygenase subunit beta: benB; benzoate/toluate 1,2-dioxygenase reductase component: benC.
* 3-Fluorocyclohexadiene-cis,cis-1,2-diol-1-carboxylate => 3-Fluorocatechol. 3-Fluorocyclohexadiene-cis,cis-1,2-diol-1-carboxylate + NAD+ <=> 3-Fluorocatechol + NADH + CO2 + H+ (R08111, EC 1.3.1.25). Catalysed by dihydroxycyclohexadiene carboxylate dehydrogenase: benD (OM794_22010).
* 3-Fluorobenzoate => 5-Fluorocyclohexadiene-cis,cis-1,2-diol-1-carboxylate. 3-Fluorobenzoate + NADH + H+ + Oxygen <=> 5-Fluorocyclohexadiene-cis,cis-1,2-diol-1-carboxylate + NAD+ (R08109, EC 1.14.12.10). Catalysed by benzoate/toluate 1,2-dioxygenase subunit alpha: OM794_22025; benzoate/toluate 1,2-dioxygenase subunit beta: benB; benzoate/toluate 1,2-dioxygenase reductase component: benC.
* 5-Fluorocyclohexadiene-cis,cis-1,2-diol-1-carboxylate => 4-Fluorocatechol. 5-Fluorocyclohexadiene-cis,cis-1,2-diol-1-carboxylate + NAD+ <=> 4-Fluorocatechol + NADH + CO2 + H+ (R08112, EC 1.3.1.25). Catalysed by dihydroxycyclohexadiene carboxylate dehydrogenase: benD.
* 4-Fluorobenzoate => 4-Fluorocyclohexadiene-cis,cis-1,2-diol-1-carboxylate. 4-Fluorobenzoate + NADH + H+ + Oxygen <=> 4-Fluorocyclohexadiene-cis,cis-1,2-diol-1-carboxylate + NAD+ (R08110, EC 1.14.12.10). Catalysed by benzoate/toluate 1,2-dioxygenase subunit alpha: OM794_22025; benzoate/toluate 1,2-dioxygenase subunit beta: benB; benzoate/toluate 1,2-dioxygenase reductase component: benC.
* 4-Fluorocyclohexadiene-cis,cis-1,2-diol-1-carboxylate => 4-Fluorocatechol. 4-Fluorocyclohexadiene-cis,cis-1,2-diol-1-carboxylate + NAD+ <=> 4-Fluorocatechol + NADH + CO2 + H+ (R08113, EC 1.3.1.25). Catalysed by dihydroxycyclohexadiene carboxylate dehydrogenase: benD.
